Cardiolipin Biosynthesis CL(10:0/13:0/i-19:0/a-25:0) (SMP0177390)

Organism: Homo sapiens
Category: Metabolite Pathway / Metabolic

Reactions among these elements:
1. Dihydroxyacetone phosphate + NADH => Glycerol 3-phosphate + NAD; catalyst: Glycerol-3-phosphate dehydrogenase [NAD(+)], cytoplasmic (GPD1)
2. Decanoyl-CoA + Glycerol 3-phosphate => Coenzyme A + LysoPA(10:0/0:0); catalyst: Glycerol-3-phosphate acyltransferase (GPAM), glycerol-3-phosphate acyltransferase
3. LysoPA(10:0/0:0) + Tridecanoyl-CoA => Coenzyme A + PA(10:0/13:0); catalyst: 1-Acyl-sn-glycerol-3-phosphate acyltransferase epsilon

Proteins:
Glycerol-3-phosphate dehydrogenase [NAD(+)], cytoplasmic (GPD1, P21695); 1-Acyl-sn-glycerol-3-phosphate acyltransferase epsilon (AGPAT5, Q9NUQ2); Phosphatidate cytidylyltransferase 2 (CDS2, O95674); CDP-diacylglycerol--glycerol-3-phosphate 3-phosphatidyltransferase, mitochondrial (PGS1, Q32NB8); Phosphatidylglycerophosphatase and protein-tyrosine phosphatase 1 (PTPMT1, Q8WUK0); Cardiolipin synthase (CRLS1, Q9UJA2); Glycerol-3-phosphate acyltransferase

Genes in the diagram:
GPAM

Metabolites:
CDP-DG(i-19:0/a-25:0); Coenzyme A; Cytidine monophosphate; Cytidine triphosphate; Decanoyl-CoA; Dihydroxyacetone phosphate; Glycerol 3-phosphate; Hydrogen Ion; LysoPA(10:0/0:0); NAD; NADH; PA(10:0/13:0); PG(16:0/16:0); Phosphate; Pyrophosphate; Tridecanoyl-CoA; Water

Description:
Cardiolipin (CL) is an important component of the inner mitochondrial membrane where it constitutes about 20% of the total lipid composition. It is essential for the optimal function of numerous enzymes that are involved in mitochondrial energy metabolism (Wikipedia). Cardiolipin biosynthesis occurs mainly in the mitochondria, but there also exists an alternative synthesis route for CDP-diacylglycerol that takes place in the endoplasmic reticulum. This second route may supplement this pathway. All membrane-localized enzymes are coloured dark green in the image. First, dihydroxyacetone phosphate (or glycerone phosphate) from glycolysis is used by the cytosolic enzyme glycerol-3-phosphate dehydrogenase [NAD(+)] to synthesize sn-glycerol 3-phosphate. Second, the mitochondrial outer membrane enzyme glycerol-3-phosphate acyltransferase esterifies an acyl-group to the sn-1 position of sn-glycerol 3-phosphate to form 1-acyl-sn-glycerol 3-phosphate (lysophosphatidic acid or LPA). Third, the enzyme 1-acyl-sn-glycerol-3-phosphate acyltransferase converts LPA into phosphatidic acid (PA or 1,2-diacyl-sn-glycerol 3-phosphate) by esterifying an acyl-group to the sn-2 position of the glycerol backbone. PA is then transferred to the inner mitochondrial membrane to continue cardiolipin synthesis. Fourth, magnesium-dependent phosphatidate cytidylyltransferase catalyzes the conversion of PA into CDP-diacylglycerol. Fifth, CDP-diacylglycerol--glycerol-3-phosphate 3-phosphatidyltransferase synthesizes phosphatidylglycerophosphate (PGP). Sixth, phosphatidylglycerophosphatase and protein-tyrosine phosphatase dephosphorylates PGP to form phosphatidylglycerol (PG). Last, cardiolipin synthase catalyzes the synthesis of cardiolipin by transferring a phosphatidyl group from a second CDP-diacylglycerol to PG. It requires a divalent metal cation cofactor.

References:
PMID 16678169, PMID 21173190, PMID 22409430, PMID 18238778, PMID 16460752, PMID 24549054, PMID 7772607, PMID 14702039, PMID 17974005